One subsystem of Lactobacillus coryniformis subsp coryniformis KCTC 3167 (ModelSEED/AGORA2_models), a genome-scale metabolic model of Loigolactobacillus coryniformis: 3 reactions and 5 genes.
The model file names no subsystems; reactions are grouped by the subsystem or pathway that their identifiers have in BiGG, VMH, KEGG or MetaCyc, so a group may be only a fragment of its pathway.

- L-cysteinylglycine + H2O -> L-cysteine + Glycine in the cytoplasm. Alanyl Aminopeptidase (Cys-Gly) (EC 3.4.11.1, 3.4.11.2, 3.4.11.23, 3.4.13.-, 3.4.13.18), encoded by LACCS_RS0110290 or LACCS_RS0110130 or LACCS_RS0109015. Rhea 28786; KEGG R00899; MetaNetX MNXR95828.
- L-cysteine + H2O -> Hydrogen sulfide + Ammonium + Pyruvate in the cytoplasm. Cysteine Desulfhydrase (EC 4.4.1.1), encoded by LACCS_RS0111915 or LACCS_RS0100065. MetaNetX MNXR82085.
- H2O + adenosine 3,5-bismonophosphate(4-) -> AMP + phosphate in the cytoplasm. 3, 5-Bisphosphate Nucleotidase (EC 3.1.3.7, 3.1.3.97), no gene assigned. Rhea 10043; KEGG R00188; MetaNetX MNXR96321.

Subsystem: Cysteine Metabolism